A KEGG organism pathway
Organism: Agrobacterium tumefaciens Ach5 (Prokaryotes > Bacteria > Alphaproteobacteria > Agrobacterium)
Derived from the reference map by orthology, which does not show that the pathway is active here.

## Reactions
2-Bromomaleylacetate => 2-Maleylacetate. 2-Bromomaleylacetate + NADH + H+ <=> 2-Maleylacetate + NAD+ + Bromide (R07781, EC 1.3.1.32). Catalysed by maleylacetate reductase: Ach5_23970.
3-Fluorocatechol => 2-Fluoro-cis,cis-muconate. 3-Fluorocatechol + Oxygen <=> 2-Fluoro-cis,cis-muconate (R08114, EC 1.13.11.1). Catalysed by catechol 1,2-dioxygenase: catA (Ach5_45970).
5-Fluoromuconolactone => 2-Maleylacetate. 5-Fluoromuconolactone + H2O <=> 2-Maleylacetate + Hydrofluoric acid (R08120, EC 3.1.1.45). Catalysed by carboxymethylenebutenolidase: dlhH (Ach5_05480).
4-Fluorocatechol => 3-Fluoro-cis,cis-muconate. 4-Fluorocatechol + Oxygen <=> 3-Fluoro-cis,cis-muconate (R08115, EC 1.13.11.1). Catalysed by catechol 1,2-dioxygenase: catA.
4-Fluoromuconolactone => 2-Maleylacetate. 4-Fluoromuconolactone + H2O <=> 2-Maleylacetate + Hydrofluoric acid (R08121, EC 3.1.1.45). Catalysed by carboxymethylenebutenolidase: dlhH.

The pathway described above: Fluorobenzoate degradation - Agrobacterium tumefaciens Ach5
KEGG pathway atf00364
Class: Metabolism > Xenobiotics biodegradation and metabolism
